Drug metabolism - other enzymes in Bacteroides uniformis CL03T12C37
Subsystem of 997890.6 (emmamglass/ProbioticsAndWomensHealth), a genome-scale metabolic model of Bacteroides uniformis CL03T12C37. It holds 10 reactions and 16 genes.
The model file names no subsystems; reactions are grouped by the subsystem or pathway that their identifiers have in BiGG, VMH, KEGG or MetaCyc, so a group may be only a fragment of its pathway.
The model names genes by KEGG entries, such as fjg:BB050_02352. These are probably homologs, not this organism's own genes.

1. SN38 glucuronide glucuronosohydrolase (rxn15727_c), EC 3.2.1.31
   SN-38G + H2O <-> SN-38 + beta-D-Glucuronic acid  (cytosol)
   Genes: fjg:BB050_02352 or bun:Bun01g_01060

2. 6-Methylthiopurine 5'-Monophosphate Ribonucleotide:Diphosphate Phospho-D-Ribosyltransferase (rxn11766_c), EC 2.4.2.8
   6-Methylmercaptopurine + PRPP <-> 6-Methylthioinosine-5'-monophosphate + PPi + H+  (cytosol)
   Genes: luo:HHL09_22685 or bun:Bun01g_16810 or paeu:BN889_05176

3. 6-Thioinosine 5'-Monophosphate:Diphosphate Phospho-D-Ribosyltransferase (rxn11765_c), EC 2.4.2.8
   Mercaptopurine + PRPP <-> 6-Thioinosine 5'-monophosphate + PPi + H+  (cytosol)
   Genes: luo:HHL09_22685 or bun:Bun01g_16810 or paeu:BN889_05176

4. 6-thioinosine 5'-monophosphate:NAD+ oxidoreductase (rxn11768_c), EC 1.1.1.205
   6-Thioinosine 5'-monophosphate + H2O + NAD <-> 6-Thioxanthine 5'-monophosphate + NADH + H+  (cytosol)
   Genes: bun:Bun01g_01770 or crd:CRES_1815 or mig:Metig_1011 or moi:MOVS_07315

5. 6-Thioxanthine 5'-Monophosphate:L-Glutamine Amido-Ligase (Amp-Forming) (rxn11772_c), EC 6.3.5.2
   H2O + ATP + L-Glutamine + 6-Thioxanthine 5'-monophosphate <-> 6-Thioguanosine monophosphate + PPi + AMP + L-Glutamate + 3 H+  (cytosol)
   Genes: bun:Bun01g_17240 or bun:Bun01g_17250

6. 6-Thioguanosine Monophosphate:Diphosphate Phospho-D-Ribosyltransferase (rxn11773_c), EC 2.4.2.8
   Thioguanine + PRPP <-> PPi + H+ + 6-Thioguanosine monophosphate  (cytosol)
   Genes: luo:HHL09_22685 or bun:Bun01g_16810 or paeu:BN889_05176

7. ATP:5-fluorodeoxyuridine 5'-phosphotransferase (rxn11761_c), EC 2.7.1.21
   Floxuridine + ATP <-> 5-Fluorodeoxyuridine monophosphate + ADP + H+  (cytosol)
   Genes: bun:Bun01g_14450

8. 5'-deoxy-5-fluorocytidine aminohydrolase (rxn11749_c), EC 3.5.4.5
   5'-Deoxy-5-fluorocytidine + H2O + H+ <-> Doxifluridine + NH3  (cytosol)
   Genes: bun:Bun01g_30310

9. 5-fluorouridine:phosphate alpha-D-ribosyltransferase (rxn11757_c), EC 2.4.2.3
   5-FU + Ribose 1-phosphate -> 5-Fluorouridine + Phosphate  (cytosol)
   Genes: bun:Bun01g_20530

10. ATP:5-fluorouridine 5'-phosphotransferase (rxn11760_c), EC 2.7.1.48
   5-Fluorouridine + ATP <-> 5-Fluorouridine monophosphate + ADP + H+  (cytosol)
   Genes: bhl:Bache_0960 or bun:Bun01g_35540